A KEGG organism pathway
Organism: Thalassotalea sp. PS06 (Prokaryotes > Bacteria > other Gammaproteobacteria > Thalassotalea)
Derived from the reference map by orthology, which does not show that the pathway is active here.

[Genes]
  FNC98_05915: endonuclease III [K10773; EC 3.2.2.-, 4.2.99.18]
  FNC98_13360: uracil-DNA glycosylase [K03648; EC 3.2.2.27]
  mutY (FNC98_10200): A/G-specific adenine glycosylase [K03575; EC 3.2.2.31]
  mutM (FNC98_15065): bifunctional DNA-formamidopyrimidine glycosylase/DNA-(apurinic or apyrimidinic site) lyase [K10563; EC 3.2.2.23, 4.2.99.18]
  FNC98_05710: DNA-3-methyladenine glycosylase 2 family protein [K13529; EC 3.2.2.21]
  FNC98_08415: DNA-3-methyladenine glycosylase I [K01246; EC 3.2.2.20]
  xthA (FNC98_09085): exodeoxyribonuclease III [K01142; EC 3.1.11.2]
  polA (FNC98_00305): DNA polymerase I [K02335; EC 2.7.7.7]
  recJ (FNC98_03505): single-stranded-DNA-specific exonuclease RecJ [K07462; EC 3.1.-.-]

Name of this pathway: Base excision repair - Thalassotalea sp. PS06
KEGG pathway thap03410
Class: Genetic Information Processing > Replication and repair
